A KEGG organism pathway
Organism: Burkholderia pseudomallei K96243 (Prokaryotes > Bacteria > Betaproteobacteria > Burkholderia)
Projected from a reference pathway through KEGG orthologs, so not all of it need apply to this organism.

Reaction sequence 1
1. Acetyl-[acyl-carrier protein] + Malonyl-[acyl-carrier protein] => Acetoacetyl-[acp]. Acetyl-[acyl-carrier protein] + Malonyl-[acyl-carrier protein] <=> Acetoacetyl-[acp] + CO2 + Acyl-carrier protein (R04355, EC 2.3.1.179). Catalysed by 3-oxoacyl-[acyl-carrier-protein] synthase II: fabF (BPSL2438).
2. Acetoacetyl-[acp] <=> (3R)-3-Hydroxybutanoyl-[acyl-carrier protein]. (3R)-3-Hydroxybutanoyl-[acyl-carrier protein] + NADP+ <=> Acetoacetyl-[acp] + NADPH + H+ (R04533, EC 1.1.1.100). Catalysed by 3-oxoacyl-[acyl-carrier protein] reductase: fabG (BPSL2440), BPSL1167, BPSS1256, BPSL1019, BPSS0866.
3. (3R)-3-Hydroxybutanoyl-[acyl-carrier protein] <=> But-2-enoyl-[acyl-carrier protein]. (3R)-3-Hydroxybutanoyl-[acyl-carrier protein] <=> But-2-enoyl-[acyl-carrier protein] + H2O (R04428, EC 4.2.1.59). Catalysed by 3-hydroxyacyl-[acyl-carrier-protein] dehydratase: fabZ (BPSL2148).
4. But-2-enoyl-[acyl-carrier protein] <=> Butyryl-[acp]. Butyryl-[acp] + NAD+ <=> But-2-enoyl-[acyl-carrier protein] + NADH + H+ (R04429, EC 1.3.1.9). Catalysed by enoyl-[acyl-carrier protein] reductase I: fabI (BPSL2204), BPSS0721; enoyl-[acyl-carrier protein] reductase / trans-2-enoyl-CoA reductase (NAD+): BPSL2019. Alternatively: Butyryl-[acp] + NADP+ <=> But-2-enoyl-[acyl-carrier protein] + NADPH + H+ (R04430, EC 1.3.1.10). Catalysed by enoyl-[acyl-carrier protein] reductase I: fabI, BPSS0721.
5. Butyryl-[acp] + Malonyl-[acyl-carrier protein] => 3-Oxohexanoyl-[acp]. Butyryl-[acp] + Malonyl-[acyl-carrier protein] <=> 3-Oxohexanoyl-[acp] + CO2 + Acyl-carrier protein (R04952, EC 2.3.1.179). Catalysed by 3-oxoacyl-[acyl-carrier-protein] synthase II: fabF.
6. 3-Oxohexanoyl-[acp] <=> (3R)-3-Hydroxyhexanoyl-[acyl-carrier protein]. (3R)-3-Hydroxyhexanoyl-[acyl-carrier protein] + NADP+ <=> 3-Oxohexanoyl-[acp] + NADPH + H+ (R04953, EC 1.1.1.100). Catalysed by 3-oxoacyl-[acyl-carrier protein] reductase: fabG, BPSL1167, BPSS1256, BPSL1019, BPSS0866.
7. (3R)-3-Hydroxyhexanoyl-[acyl-carrier protein] <=> trans-Hex-2-enoyl-[acp]. (3R)-3-Hydroxyhexanoyl-[acyl-carrier protein] <=> trans-Hex-2-enoyl-[acp] + H2O (R04954, EC 4.2.1.59). Catalysed by 3-hydroxyacyl-[acyl-carrier-protein] dehydratase: fabZ.
8. trans-Hex-2-enoyl-[acp] <=> Hexanoyl-[acp]. Hexanoyl-[acp] + NAD+ <=> trans-Hex-2-enoyl-[acp] + NADH + H+ (R04955, EC 1.3.1.9). Catalysed by enoyl-[acyl-carrier protein] reductase I: fabI, BPSS0721; enoyl-[acyl-carrier protein] reductase / trans-2-enoyl-CoA reductase (NAD+): BPSL2019. Alternatively: Hexanoyl-[acp] + NADP+ <=> trans-Hex-2-enoyl-[acp] + NADPH + H+ (R04956, EC 1.3.1.10). Catalysed by enoyl-[acyl-carrier protein] reductase I: fabI, BPSS0721.
9. Hexanoyl-[acp] + Malonyl-[acyl-carrier protein] => 3-Oxooctanoyl-[acp]. Hexanoyl-[acp] + Malonyl-[acyl-carrier protein] <=> 3-Oxooctanoyl-[acp] + CO2 + Acyl-carrier protein (R04957, EC 2.3.1.179). Catalysed by 3-oxoacyl-[acyl-carrier-protein] synthase II: fabF.
10. 3-Oxooctanoyl-[acp] <=> (3R)-3-Hydroxyoctanoyl-[acyl-carrier protein]. (3R)-3-Hydroxyoctanoyl-[acyl-carrier protein] + NADP+ <=> 3-Oxooctanoyl-[acp] + NADPH + H+ (R04536, EC 1.1.1.100). Catalysed by 3-oxoacyl-[acyl-carrier protein] reductase: fabG, BPSL1167, BPSS1256, BPSL1019, BPSS0866.
11. (3R)-3-Hydroxyoctanoyl-[acyl-carrier protein] <=> trans-Oct-2-enoyl-[acp]. (3R)-3-Hydroxyoctanoyl-[acyl-carrier protein] <=> trans-Oct-2-enoyl-[acp] + H2O (R04537, EC 4.2.1.59). Catalysed by 3-hydroxyacyl-[acyl-carrier-protein] dehydratase: fabZ.
12. trans-Oct-2-enoyl-[acp] <=> Octanoyl-[acp]. Octanoyl-[acp] + NAD+ <=> trans-Oct-2-enoyl-[acp] + NADH + H+ (R04958, EC 1.3.1.9). Catalysed by enoyl-[acyl-carrier protein] reductase I: fabI, BPSS0721; enoyl-[acyl-carrier protein] reductase / trans-2-enoyl-CoA reductase (NAD+): BPSL2019. Alternatively: Octanoyl-[acp] + NADP+ <=> trans-Oct-2-enoyl-[acp] + NADPH + H+ (R04959, EC 1.3.1.10). Catalysed by enoyl-[acyl-carrier protein] reductase I: fabI, BPSS0721.
13. Octanoyl-[acp] + Malonyl-[acyl-carrier protein] => 3-Oxodecanoyl-[acp]. Octanoyl-[acp] + Malonyl-[acyl-carrier protein] <=> 3-Oxodecanoyl-[acp] + CO2 + Acyl-carrier protein (R04960, EC 2.3.1.179). Catalysed by 3-oxoacyl-[acyl-carrier-protein] synthase II: fabF.
14. 3-Oxodecanoyl-[acp] <=> (3R)-3-Hydroxydecanoyl-[acyl-carrier protein]. (3R)-3-Hydroxydecanoyl-[acyl-carrier protein] + NADP+ <=> 3-Oxodecanoyl-[acp] + NADPH (R04534, EC 1.1.1.100). Catalysed by 3-oxoacyl-[acyl-carrier protein] reductase: fabG, BPSL1167, BPSS1256, BPSL1019, BPSS0866.
15. (3R)-3-Hydroxydecanoyl-[acyl-carrier protein] <=> trans-Dec-2-enoyl-[acp]. (3R)-3-Hydroxydecanoyl-[acyl-carrier protein] <=> trans-Dec-2-enoyl-[acp] + H2O (R04535, EC 4.2.1.59). Catalysed by 3-hydroxyacyl-[acyl-carrier-protein] dehydratase: fabZ.
16. trans-Dec-2-enoyl-[acp] <=> Decanoyl-[acp]. Decanoyl-[acp] + NAD+ <=> trans-Dec-2-enoyl-[acp] + NADH + H+ (R04961, EC 1.3.1.9). Catalysed by enoyl-[acyl-carrier protein] reductase I: fabI, BPSS0721; enoyl-[acyl-carrier protein] reductase / trans-2-enoyl-CoA reductase (NAD+): BPSL2019. Alternatively: Decanoyl-[acp] + NADP+ <=> trans-Dec-2-enoyl-[acp] + NADPH + H+ (R04962, EC 1.3.1.10). Catalysed by enoyl-[acyl-carrier protein] reductase I: fabI, BPSS0721.
17. Decanoyl-[acp] + Malonyl-[acyl-carrier protein] => 3-Oxododecanoyl-[acp]. Decanoyl-[acp] + Malonyl-[acyl-carrier protein] <=> 3-Oxododecanoyl-[acp] + CO2 + Acyl-carrier protein (R04963, EC 2.3.1.179). Catalysed by 3-oxoacyl-[acyl-carrier-protein] synthase II: fabF.
18. 3-Oxododecanoyl-[acp] <=> (3R)-3-Hydroxydodecanoyl-[acyl-carrier protein]. (3R)-3-Hydroxydodecanoyl-[acyl-carrier protein] + NADP+ <=> 3-Oxododecanoyl-[acp] + NADPH + H+ (R04964, EC 1.1.1.100). Catalysed by 3-oxoacyl-[acyl-carrier protein] reductase: fabG, BPSL1167, BPSS1256, BPSL1019, BPSS0866.
19. (3R)-3-Hydroxydodecanoyl-[acyl-carrier protein] <=> trans-Dodec-2-enoyl-[acp]. (3R)-3-Hydroxydodecanoyl-[acyl-carrier protein] <=> trans-Dodec-2-enoyl-[acp] + H2O (R04965, EC 4.2.1.59). Catalysed by 3-hydroxyacyl-[acyl-carrier-protein] dehydratase: fabZ.
20. trans-Dodec-2-enoyl-[acp] <=> Dodecanoyl-[acyl-carrier protein]. Dodecanoyl-[acyl-carrier protein] + NAD+ <=> trans-Dodec-2-enoyl-[acp] + NADH + H+ (R04724, EC 1.3.1.9). Catalysed by enoyl-[acyl-carrier protein] reductase I: fabI, BPSS0721; enoyl-[acyl-carrier protein] reductase / trans-2-enoyl-CoA reductase (NAD+): BPSL2019. Alternatively: Dodecanoyl-[acyl-carrier protein] + NADP+ <=> trans-Dodec-2-enoyl-[acp] + NADPH + H+ (R04725, EC 1.3.1.10). Catalysed by enoyl-[acyl-carrier protein] reductase I: fabI, BPSS0721.
21. Dodecanoyl-[acyl-carrier protein] + Malonyl-[acyl-carrier protein] => 3-Oxotetradecanoyl-[acp]. Dodecanoyl-[acyl-carrier protein] + Malonyl-[acyl-carrier protein] <=> 3-Oxotetradecanoyl-[acp] + CO2 + Acyl-carrier protein (R04726, EC 2.3.1.179). Catalysed by 3-oxoacyl-[acyl-carrier-protein] synthase II: fabF.
22. 3-Oxotetradecanoyl-[acp] <=> (3R)-3-Hydroxytetradecanoyl-[acyl-carrier protein]. (3R)-3-Hydroxytetradecanoyl-[acyl-carrier protein] + NADP+ <=> 3-Oxotetradecanoyl-[acp] + NADPH + H+ (R04566, EC 1.1.1.100). Catalysed by 3-oxoacyl-[acyl-carrier protein] reductase: fabG, BPSL1167, BPSS1256, BPSL1019, BPSS0866.
23. (3R)-3-Hydroxytetradecanoyl-[acyl-carrier protein] <=> trans-Tetradec-2-enoyl-[acp]. (3R)-3-Hydroxytetradecanoyl-[acyl-carrier protein] <=> trans-Tetradec-2-enoyl-[acp] + H2O (R04568, EC 4.2.1.59). Catalysed by 3-hydroxyacyl-[acyl-carrier-protein] dehydratase: fabZ.
24. trans-Tetradec-2-enoyl-[acp] <=> Tetradecanoyl-[acp]. Tetradecanoyl-[acp] + NAD+ <=> trans-Tetradec-2-enoyl-[acp] + NADH + H+ (R04966, EC 1.3.1.9). Catalysed by enoyl-[acyl-carrier protein] reductase I: fabI, BPSS0721; enoyl-[acyl-carrier protein] reductase / trans-2-enoyl-CoA reductase (NAD+): BPSL2019. Alternatively: Tetradecanoyl-[acp] + NADP+ <=> trans-Tetradec-2-enoyl-[acp] + NADPH + H+ (R04967, EC 1.3.1.10). Catalysed by enoyl-[acyl-carrier protein] reductase I: fabI, BPSS0721.
25. Tetradecanoyl-[acp] + Malonyl-[acyl-carrier protein] => 3-Oxohexadecanoyl-[acp]. Tetradecanoyl-[acp] + Malonyl-[acyl-carrier protein] <=> 3-Oxohexadecanoyl-[acp] + CO2 + Acyl-carrier protein (R04968, EC 2.3.1.179). Catalysed by 3-oxoacyl-[acyl-carrier-protein] synthase II: fabF.
26. 3-Oxohexadecanoyl-[acp] <=> (3R)-3-Hydroxypalmitoyl-[acyl-carrier protein]. (3R)-3-Hydroxypalmitoyl-[acyl-carrier protein] + NADP+ <=> 3-Oxohexadecanoyl-[acp] + NADPH + H+ (R04543, EC 1.1.1.100). Catalysed by 3-oxoacyl-[acyl-carrier protein] reductase: fabG, BPSL1167, BPSS1256, BPSL1019, BPSS0866.
27. (3R)-3-Hydroxypalmitoyl-[acyl-carrier protein] <=> trans-Hexadec-2-enoyl-[acp]. (3R)-3-Hydroxypalmitoyl-[acyl-carrier protein] <=> trans-Hexadec-2-enoyl-[acp] + H2O (R04544, EC 4.2.1.59). Catalysed by 3-hydroxyacyl-[acyl-carrier-protein] dehydratase: fabZ.
28. trans-Hexadec-2-enoyl-[acp] <=> Hexadecanoyl-[acp]. Hexadecanoyl-[acp] + NAD+ <=> trans-Hexadec-2-enoyl-[acp] + NADH + H+ (R04969, EC 1.3.1.9). Catalysed by enoyl-[acyl-carrier protein] reductase I: fabI, BPSS0721; enoyl-[acyl-carrier protein] reductase / trans-2-enoyl-CoA reductase (NAD+): BPSL2019. Alternatively: Hexadecanoyl-[acp] + NADP+ <=> trans-Hexadec-2-enoyl-[acp] + NADPH + H+ (R04970, EC 1.3.1.10). Catalysed by enoyl-[acyl-carrier protein] reductase I: fabI, BPSS0721.

Reaction sequence 2 (genes listed for only part of it)
1. Acetyl-CoA <=> Malonyl-CoA. ATP + Acetyl-CoA + HCO3- <=> ADP + Orthophosphate + Malonyl-CoA (R00742, EC 6.4.1.2). Catalysed by acetyl-CoA carboxylase, biotin carboxylase subunit: accC (BPSL2984), accC (BPSS0196); acetyl-CoA carboxylase carboxyl transferase subunit alpha: accA (BPSL2241); acetyl-CoA carboxylase carboxyl transferase subunit beta: accD (BPSS1696); acetyl-CoA carboxylase biotin carboxyl carrier protein: accB (BPSL2983).
2. Malonyl-CoA => Malonyl-[acyl-carrier protein]. Malonyl-CoA + Acyl-carrier protein <=> CoA + Malonyl-[acyl-carrier protein] (R01626, EC 2.3.1.39). Catalysed by [acyl-carrier-protein] S-malonyltransferase: fabD (BPSL2441), BPSL1335, BPSS0300.
3. From the substrate of step 1: Acetyl-CoA => Acetyl-[acyl-carrier protein]. Reaction R01624. No gene is listed for this step.
4. Acetyl-[acyl-carrier protein] + Malonyl-[acyl-carrier protein] => Acetoacetyl-[acp]. Reaction R04355 (fabF), as in step 1 of reaction sequence 1.
  Alternative to steps 3-4: Acetyl-CoA + Malonyl-[acyl-carrier protein] => Acetoacetyl-[acp]. Acetyl-CoA + Malonyl-[acyl-carrier protein] <=> Acetoacetyl-[acp] + CoA + CO2 (R10707, EC 2.3.1.180). Catalysed by 3-oxoacyl-[acyl-carrier-protein] synthase III: fabH (BPSL2442), fabH (BPSS0484), BPSL3324, BPSL3326.

Further reactions
  Hexadecanoic acid => Palmitoyl-CoA. ATP + Hexadecanoic acid + CoA <=> AMP + Palmitoyl-CoA + Diphosphate (R01280, EC 6.2.1.3). Catalysed by long-chain-fatty-acid---CoA ligase: BPSL1883, BPSL1734, fadD (BPSL3037).
  Acyl-[acyl-carrier protein] + Malonyl-[acyl-carrier protein] => 3-Oxoacyl-[acyl-carrier protein]. Acyl-[acyl-carrier protein] + Malonyl-[acyl-carrier protein] <=> 3-Oxoacyl-[acyl-carrier protein] + CO2 + Acyl-carrier protein (R02768, EC 2.3.1.179). Catalysed by 3-oxoacyl-[acyl-carrier-protein] synthase II: fabF.
  3-Oxoacyl-[acyl-carrier protein] <=> (3R)-3-Hydroxyacyl-[acyl-carrier protein]. (3R)-3-Hydroxyacyl-[acyl-carrier protein] + NADP+ <=> 3-Oxoacyl-[acyl-carrier protein] + NADPH + H+ (R02767, EC 1.1.1.100). Catalysed by 3-oxoacyl-[acyl-carrier protein] reductase: fabG, BPSL1167, BPSS1256, BPSL1019, BPSS0866.
  (3R)-3-Hydroxyacyl-[acyl-carrier protein] <=> trans-2,3-Dehydroacyl-[acyl-carrier protein]. (3R)-3-Hydroxyacyl-[acyl-carrier protein] <=> trans-2,3-Dehydroacyl-[acyl-carrier protein] + H2O (R10208, EC 4.2.1.59). Catalysed by 3-hydroxyacyl-[acyl-carrier-protein] dehydratase: fabZ.
  trans-2,3-Dehydroacyl-[acyl-carrier protein] <=> Acyl-[acyl-carrier protein]. Acyl-[acyl-carrier protein] + NAD+ <=> trans-2,3-Dehydroacyl-[acyl-carrier protein] + NADH + H+ (R01403, EC 1.3.1.9). Catalysed by enoyl-[acyl-carrier protein] reductase I: fabI, BPSS0721; enoyl-[acyl-carrier protein] reductase / trans-2-enoyl-CoA reductase (NAD+): BPSL2019.
  trans-2,3-Dehydroacyl-[acyl-carrier protein] <=> Acyl-[acyl-carrier protein]. Acyl-[acyl-carrier protein] + NADP+ <=> trans-2,3-Dehydroacyl-[acyl-carrier protein] + NADPH + H+ (R01404, EC 1.3.1.10). Catalysed by enoyl-[acyl-carrier protein] reductase I: fabI, BPSS0721.
  Hexadecanoyl-[acp] + Malonyl-[acyl-carrier protein] => 3-Oxostearoyl-[acp]. Hexadecanoyl-[acp] + Malonyl-[acyl-carrier protein] <=> 3-Oxostearoyl-[acp] + Acyl-carrier protein + CO2 (R07762, EC 2.3.1.179). Catalysed by 3-oxoacyl-[acyl-carrier-protein] synthase II: fabF.
  3-Oxostearoyl-[acp] <=> (3R)-3-Hydroxyoctadecanoyl-[acyl-carrier protein]. 3-Oxostearoyl-[acp] + NADPH + H+ <=> (3R)-3-Hydroxyoctadecanoyl-[acyl-carrier protein] + NADP+ (R07763, EC 1.1.1.100). Catalysed by 3-oxoacyl-[acyl-carrier protein] reductase: fabG, BPSL1167, BPSS1256, BPSL1019, BPSS0866.
  (3R)-3-Hydroxyoctadecanoyl-[acyl-carrier protein] <=> (2E)-Octadecenoyl-[acp]. (3R)-3-Hydroxyoctadecanoyl-[acyl-carrier protein] <=> (2E)-Octadecenoyl-[acp] + H2O (R07764, EC 2.3.1.-, 4.2.1.-). Catalysed by 3-hydroxyacyl-[acyl-carrier-protein] dehydratase: fabZ.
  (2E)-Octadecenoyl-[acp] <=> Octadecanoyl-[acyl-carrier protein]. (2E)-Octadecenoyl-[acp] + NADH + H+ <=> Octadecanoyl-[acyl-carrier protein] + NAD+ (R07765, EC 1.3.1.9). Catalysed by enoyl-[acyl-carrier protein] reductase I: fabI, BPSS0721.
  Long-chain fatty acid => Long-chain acyl-CoA. ATP + Long-chain fatty acid + CoA <=> AMP + Diphosphate + Long-chain acyl-CoA (R00390, EC 6.2.1.3). Catalysed by long-chain-fatty-acid---CoA ligase: BPSL1883, BPSL1734, fadD.

Compounds on the reference map, across all species
Acetyl-CoA; Malonyl-CoA; Palmitoyl-CoA; Acyl-[acyl-carrier protein]; Acyl-carrier protein; Hexadecanoic acid; Malonate; Long-chain fatty acid; 3-Oxoacyl-[acyl-carrier protein]; trans-2,3-Dehydroacyl-[acyl-carrier protein]; (9Z)-Octadecenoic acid; Oleoyl-[acyl-carrier protein]; Malonyl-[acyl-carrier protein]; (3R)-3-Hydroxyacyl-[acyl-carrier protein]; Octadecanoic acid; Decanoic acid; Dodecanoic acid; Long-chain acyl-CoA; Acetyl-[acyl-carrier protein]; Octadecanoyl-[acyl-carrier protein]; cis-Dec-3-enoyl-[acp]; But-2-enoyl-[acyl-carrier protein]; (3R)-3-Hydroxybutanoyl-[acyl-carrier protein]; (3R)-3-Hydroxydecanoyl-[acyl-carrier protein]; (3R)-3-Hydroxyoctanoyl-[acyl-carrier protein]; (3R)-3-Hydroxypalmitoyl-[acyl-carrier protein]; (3R)-3-Hydroxytetradecanoyl-[acyl-carrier protein]; Dodecanoyl-[acyl-carrier protein]; Acetoacetyl-[acp]; Butyryl-[acp]; 3-Oxohexanoyl-[acp]; (3R)-3-Hydroxyhexanoyl-[acyl-carrier protein]; trans-Hex-2-enoyl-[acp]; Hexanoyl-[acp]; 3-Oxooctanoyl-[acp]; trans-Oct-2-enoyl-[acp]; Octanoyl-[acp]; 3-Oxodecanoyl-[acp]; trans-Dec-2-enoyl-[acp]; Decanoyl-[acp]; 3-Oxododecanoyl-[acp]; (3R)-3-Hydroxydodecanoyl-[acyl-carrier protein]; trans-Dodec-2-enoyl-[acp]; 3-Oxotetradecanoyl-[acp]; trans-Tetradec-2-enoyl-[acp]; Tetradecanoyl-[acp]; 3-Oxohexadecanoyl-[acp]; trans-Hexadec-2-enoyl-[acp]; Hexadecanoyl-[acp]; Octanoic acid; Tetradecanoic acid; (9Z)-Hexadecenoic acid; 3-Oxostearoyl-[acp]; (3R)-3-Hydroxyoctadecanoyl-[acyl-carrier protein]; (2E)-Octadecenoyl-[acp]; Hexadecenoyl-[acyl-carrier protein]; Long-chain acyl-[acyl-carrier protein]; n-7 Unsaturated acyl-[acyl-carrier protein]

Name of this pathway: Fatty acid biosynthesis - Burkholderia pseudomallei K96243
KEGG pathway bps00061
Class: Metabolism > Lipid metabolism

Modules complete in this genome
  beta-Oxidation, acyl-CoA synthesis (M00086)
  Fatty acid biosynthesis, initiation (M00082)
  Fatty acid biosynthesis, elongation (M00083)

Related pathways
  Citrate cycle (TCA cycle); Fatty acid degradation; beta-Alanine metabolism; Glycerolipid metabolism; Glycerophospholipid metabolism; Pyruvate metabolism; Lipoic acid metabolism
